AGORA2 Streptococcus pneumoniae NP112: Pyrimidine catabolism
Organism: Streptococcus pneumoniae NP112
6 reactions and 6 genes.

1. Cytidine Deaminase (CYTD), EC 3.5.4.5
   Cytidine + H2O + H+ → Ammonium + Uridine  (cytosol)
   Genes: SPAR141_RS06775
   Rhea 16072; KEGG R01878; MetaNetX MNXR97039

2. Pyrimidine-Nucleoside Phosphorylase (Uracil) (PYNP2r), EC 2.4.2.2, 2.4.2.3
   phosphate + Uridine ⇌ alpha-D-Ribose 1-phosphate + uracil  (cytosol)
   Genes: SPAR141_RS03360
   Rhea 24391; KEGG R01876; MetaNetX MNXR103377

3. DCMP Deaminase (DCMPDA), EC 3.5.4.12
   dCMP + H2O + H+ ⇌ dUMP + Ammonium  (cytosol)
   Genes: SPAR141_RS06325
   Rhea 22927; KEGG R01663; MetaNetX MNXR97185

4. Deoxycytidine Deaminase (DCYTD), EC 3.5.4.5
   Deoxycytidine + H2O + H+ → Deoxyuridine + Ammonium  (cytosol)
   Genes: SPAR141_RS06775
   Rhea 13436; KEGG R02485; MetaNetX MNXR97207

5. NAD dependent dihydoorotic acid dehydrogenase (DHORDnad)
   (S)-dihydroorotate + NAD+ → H+ + NADH + Orotate  (cytosol)
   Genes: 760882.3.908_10.peg or 760882.3.909_11.peg

6. DUTP Diphosphatase (DUTPDP), EC 3.6.1.-, 3.6.1.23, 3.6.1.9
   dUTP + H2O → dUMP + H+ + Diphosphate  (cytosol)
   Genes: SPAR141_RS03130
   Rhea 10251; KEGG R02100; MetaNetX MNXR97822

Genes: SPAR141_RS06775, SPAR141_RS06325, 760882.3.908_10.peg, 760882.3.909_11.peg, SPAR141_RS03130, SPAR141_RS03360